One subsystem of SRR22360846_bin.1 (ParkinsonLab/Chicken_microbiome), a genome-scale metabolic model of an organism or community that the file does not name: 5 reactions and 2 genes.

1. alpha-D-Glucose 1-phosphate 1,6-phosphomutase, EC 5.4.2.2, 2.7.5.1
   Glucose-1-phosphate ⇌ D-glucose-6-phosphate  (cytosol)
   Genes: k141_14687_9974_11350
   KEGG R08639; MetaNetX MNXR102548

2. D-Ribose 1,5-phosphomutase, EC 5.4.2.7, 2.7.5.6
   Ribose 1-phosphate ⇌ ribose-5-phosphate  (cytosol)
   Genes: k141_14687_36543_37697 or k141_14687_9974_11350
   MetaNetX MNXR106810

3. alpha-D-Hexose 1-phosphate 1,6-phosphomutase, EC 5.4.2.2, 2.7.5.1
   alpha-D-Hexose 1-phosphate ⇌ alpha-D-Hexose 6-phosphate  (cytosol)
   Genes: k141_14687_9974_11350
   KEGG R03319; MetaNetX MNXR108091

4. alpha-D-glucose 1,6-phosphomutase, EC 5.4.2.2, 2.7.5.1
   Glucose-1-phosphate ⇌ beta-D-Glucose 6-phosphate  (cytosol)
   Genes: k141_14687_9974_11350

5. D-Ribose 1,5-phosphomutase, EC 5.4.2.7, 2.7.5.6
   Ribose 1-phosphate ⇌ alpha-D-Ribose 5-phosphate  (cytosol)
   Genes: k141_14687_36543_37697 or k141_14687_9974_11350

Subsystem: glucosylglycerol biosynthesis